Organism: Fusobacterium periodonticum 2_1_31
Category: Metabolic
Propagated by homology from PW000916

## Summary
Glycerol metabolism starts with glycerol is introduced into the cytoplasm through a glycerol channel GlpF Glycerol is then phosphorylated through an ATP mediated glycerol kinase resulting in a Glycerol 3-phosphate. This compound can also be obtained through sn-glycero-3-phosphethanolamine reacting with water through a glycerophosphoryl diester phosphodiesterase producing a benzyl alcohol, a hydrogen ion and a glycerol 3-phosphate or the campound can be introduced into the cytoplasm through a glycerol-3-phosphate:phosphate antiporter. Glycerol 3-phosphate is then metabolized into a dihydroxyacetone phosphate in both aerobic or anaerobic conditions. In anaerobic conditions the metabolism is done through the reaction of glycerol 3-phosphate with a menaquinone mediated by a glycerol-3-phosphate dehydrogenase protein complex. In aerobic conditions, the metabolism is done through the reaction of glycerol 3-phosphate with ubiquinone mediated by a glycerol-3-phosphate dehydrogenase [NAD(P]+]. Dihydroxyacetone phosphate is then introduced into the fructose metabolism by turning a dihydroxyacetone into an isomer through a triosephosphate isomerase resulting in a D-glyceraldehyde 3-phosphate which in turn reacts with a phosphate through a NAD dependent Glyceraldehyde 3-phosphate dehydrogenase resulting in a glyceric acid 1,3-biphosphate. This compound is desphosphorylated by a phosphoglycerate kinase resulting in a 3-phosphoglyceric acid.This compound in turn can either react with a 2,3-bisphosphoglycerate-independent phosphoglycerate mutase or a 2,3-bisphosphoglycerate-independent phosphoglycerate mutase resulting in a 2-phospho-D-glyceric acid. This compound interacts with an enolase resulting in a phosphoenolpyruvic acid and water. Phosphoenolpyruvic acid can react either through a AMP driven phosphoenoylpyruvate synthase or a ADP driven pyruvate kinase protein complex resulting in a pyruvic acid. Pyruvic acid reacts with CoA through a NAD driven pyruvate dehydrogenase complex resulting in a carbon dioxide and a Acetyl-CoA which gets incorporated into the TCA cycle pathway.

Pathway: Glycerol Metabolism III (sn-Glycero-3-Phosphoethanolamine) (PW527607)